Phenylalanine, tyrosine and tryptophan biosynthesis in Desulfosporosinus acidiphilus SJ4
Subsystem of KBase model GCF_000255115.2, a genome-scale metabolic model of Desulfosporosinus acidiphilus SJ4. It holds 19 reactions and 21 genes.
The model file names no subsystems; reactions are grouped by the subsystem or pathway that their identifiers have in BiGG, VMH, KEGG or MetaCyc, so a group may be only a fragment of its pathway.

- ATP + Shikimate <-> ADP + H+ + 3-phosphoshikimate in the cytosol. ATP:shikimate 3-phosphotransferase (EC 2.7.1.71), encoded by DESACI_RS16085. KEGG R02412.
- Phosphoenolpyruvate + 3-phosphoshikimate <-> Phosphate + 5-O--1-Carboxyvinyl-3-phosphoshikimate in the cytosol. Phosphoenolpyruvate:3-phosphoshikimate 5-O-(1-carboxyvinyl)-transferase (EC 2.5.1.19), encoded by DESACI_RS08605. KEGG R03460.
- 5-O--1-Carboxyvinyl-3-phosphoshikimate -> Phosphate + Chorismate in the cytosol. 5-O-(1-Carboxyvinyl)-3-phosphoshikimate phosphate-lyase (chorismate-forming) (EC 4.2.3.5), encoded by DESACI_RS16090. KEGG R01714.
- L-Glutamine + Chorismate -> Pyruvate + L-Glutamate + H+ + Anthranilate in the cytosol. Chorismate pyruvate-lyase (amino-accepting) (EC 4.1.3.27), encoded by DESACI_RS04130 and DESACI_RS04135. KEGG R00986.
- Anthranilate + PRPP -> PPi + H+ + N-5-phosphoribosyl-anthranilate in the cytosol. N-(5-Phospho-D-ribosyl)anthranilate:pyrophosphate phosphoribosyl-transferase (EC 2.4.2.18), encoded by DESACI_RS04140. KEGG R01073.
- N-5-phosphoribosyl-anthranilate <-> 1-(2-carboxyphenylamino)-1-deoxyribulose 5-phosphate in the cytosol. N-(5-Phospho-beta-D-ribosyl)anthranilate ketol-isomerase (EC 5.3.1.24), encoded by DESACI_RS04150. KEGG R03509.
- H+ + 1-(2-carboxyphenylamino)-1-deoxyribulose 5-phosphate -> H2O + CO2 + Indoleglycerol phosphate in the cytosol. 1-(2-Carboxyphenylamino)-1-deoxy-D-ribulose-5-phosphate carboxy-lyase(cyclizing) (EC 4.1.1.48), encoded by DESACI_RS04145. KEGG R03508.
- Indoleglycerol phosphate <-> Glyceraldehyde3-phosphate + indol in the cytosol. (1S,2R)-1-C-(indol-3-yl)glycerol 3-phosphate D-glyceraldehyde-3-phosphate-lyase (EC 4.1.2.8, 4.2.1.20), encoded by DESACI_RS04160 and DESACI_RS04155. KEGG R02340.
- L-Serine + indol -> H2O + L-Tryptophan in the cytosol. L-serine hydro-lyase (adding indole; L-tryptophan-forming) (EC 4.2.1.122, 4.2.1.20), encoded by DESACI_RS04160 and DESACI_RS04155. KEGG R00674.
- Chorismate -> Prephenate in the cytosol. Chorismate pyruvatemutase (EC 5.4.99.5), encoded by DESACI_RS08590. KEGG R01715.
- NAD + Prephenate -> NADH + CO2 + p-hydroxyphenylpyruvate in the cytosol. Prephenate:NAD+ oxidoreductase(decarboxylating) (EC 1.3.1.12), encoded by DESACI_RS08600. KEGG R01728.
- NADP + Prephenate -> NADPH + CO2 + p-hydroxyphenylpyruvate in the cytosol. Prephenate:NADP+ oxidoreductase(decarboxylating) (EC 1.3.1.13), encoded by DESACI_RS08600. KEGG R01730.
- H+ + Prephenate -> H2O + CO2 + Phenylpyruvate in the cytosol. prephenate hydro-lyase (decarboxylating; phenylpyruvate-forming) (EC 4.2.1.51, 4.2.1.91), encoded by DESACI_RS05500 and DESACI_RS15015. KEGG R01373.
- Oxaloacetate + Pretyrosine <-> L-Aspartate + Prephenate in the cytosol. L-arogenate:2-oxoglutarate aminotransferase (EC 2.6.1.57, 2.6.1.78), encoded by DESACI_RS10490. KEGG R01731.
- NH3 + Chorismate -> H2O + Pyruvate + H+ + Anthranilate in the cytosol. chorismate pyruvate-lyase (amino-accepting; anthranilate-forming) (EC 4.1.3.27), encoded by DESACI_RS04135 and DESACI_RS04130. KEGG R00985.
- NADP + Shikimate <-> NADPH + H+ + 3-Dehydroshikimate in the cytosol. Shikimate:NADP+ 3-oxidoreductase (EC 1.1.1.25, 1.1.1.282), encoded by DESACI_RS16100. KEGG R02413.
- H2O + Phosphoenolpyruvate + D-Erythrose4-phosphate -> Phosphate + DAHP in the cytosol. Phosphoenolpyruvate:D-erythrose-4-phosphate C-(1-carboxyvinyl)transferase (phosphate hydrolysing, 2-carboxy-2-oxoethyl-forming) (EC 2.5.1.54, 4.1.2.15), encoded by DESACI_RS04865 and DESACI_RS05250 and DESACI_RS08595. KEGG R01826.
- DAHP -> Phosphate + 5-Dehydroquinate in the cytosol. 2-Dehydro-3-deoxy-D-arabino-heptonate 7-phosphate phosphate-lyase (cyclyzing) (EC 4.2.3.4), encoded by DESACI_RS16080. KEGG R03083.
- 5-Dehydroquinate -> H2O + 3-Dehydroshikimate in the cytosol. 3-Dehydroquinate hydro-lyase (EC 4.2.1.10), encoded by DESACI_RS16015. KEGG R03084.